Carnitine shuttle (cytosolic) in Homo sapiens
Subsystem of blankName (saracardoso/Metabolic_Models), a genome-scale metabolic model of Homo sapiens. It holds 56 reactions and 3 genes.

1. MAR02591, EC 2.3.1.21
   CoA + O-acetylcarnitine → acetyl-CoA + L-carnitine  (cytosol)
   Genes: CPT1A or CPT1C or CPT1B
   Evidence: PMID 14598172, 2351134, 6361812, 8132483 Closed in the default model.

2. MAR00159, EC 2.3.1.21
   butyryl-CoA + L-carnitine ⇌ CoA + O-butanoylcarnitine  (cytosol)
   Genes: CPT1A or CPT1C or CPT1B
   Evidence: PMID 12133002, 4475632, 5810070

3. MAR02599, EC 2.3.1.21
   CoA + malonyl-carnitin ⇌ L-carnitine + malonyl-CoA  (cytosol)
   Genes: CPT1A or CPT1C or CPT1B
   Evidence: PMID 1735445, 1988962, 2355017, 6361812, 7892212

4. MAR02602, EC 2.3.1.21
   CoA + dodecanoylcarnitine ⇌ lauroyl-CoA + L-carnitine  (cytosol)
   Genes: CPT1A or CPT1C or CPT1B

5. MAR02605, EC 2.3.1.21
   CoA + tridecanoylcarnitine ⇌ L-carnitine + tridecanoyl-CoA  (cytosol)
   Genes: CPT1A or CPT1C or CPT1B

6. MAR02611, EC 2.3.1.21
   (9E)-tetradecenoyl-CoA + L-carnitine ⇌ CoA + tetradecenoylcarnitine(5)  (cytosol)
   Genes: CPT1A or CPT1C or CPT1B

7. MAR02614, EC 2.3.1.21
   (7Z)-tetradecenoyl-CoA + L-carnitine ⇌ CoA + tetradecenoylcarnitine(7)  (cytosol)
   Genes: CPT1A or CPT1C or CPT1B

8. MAR02620, EC 2.3.1.21
   5-tetradecenoyl-CoA + L-carnitine ⇌ CoA + tetradecenoylcarnitine(9)  (cytosol)
   Genes: CPT1A or CPT1C or CPT1B

9. MAR02623, EC 2.3.1.21
   CoA + pentadecanoylcarnitine ⇌ L-carnitine + pentadecanoyl-CoA  (cytosol)
   Genes: CPT1A or CPT1C or CPT1B

10. MAR02633, EC 2.3.1.21
   7-hexadecenoyl-CoA + L-carnitine ⇌ CoA + hexadecenoylcarnitine(9)  (cytosol)
   Genes: CPT1A or CPT1C or CPT1B

11. MAR02636, EC 2.3.1.21
   CoA + palmitoleoyl-carnitine ⇌ L-carnitine + palmitoleoyl-CoA  (cytosol)
   Genes: CPT1A or CPT1C or CPT1B
   Evidence: PMID 1735445, 1988962, 2355017, 6361812, 7892212

12. MAR02642, EC 2.3.1.21
   CoA + heptadecanoylcarnitine ⇌ heptadecanoyl-CoA + L-carnitine  (cytosol)
   Genes: CPT1A or CPT1C or CPT1B

13. MAR02648, EC 2.3.1.21
   (10Z)-heptadecenoyl-CoA + L-carnitine ⇌ CoA + heptadecenoylcarnitine(7)  (cytosol)
   Genes: CPT1A or CPT1C or CPT1B

14. MAR02651, EC 2.3.1.21
   9-heptadecenoyl-CoA + L-carnitine ⇌ CoA + heptadecenoylcarnitine(8)  (cytosol)
   Genes: CPT1A or CPT1C or CPT1B

15. MAR02654, EC 2.3.1.21
   CoA + stearoylcarnitine ⇌ L-carnitine + stearoyl-CoA  (cytosol)
   Genes: CPT1A or CPT1C or CPT1B

16. MAR02657, EC 2.3.1.21
   (13Z)-octadecenoyl-CoA + L-carnitine ⇌ CoA + octadecenoylcarnitine(5)  (cytosol)
   Genes: CPT1A or CPT1C or CPT1B

17. MAR02660, EC 2.3.1.21
   CoA + octadecenoylcarnitine(7) ⇌ cis-vaccenoyl-CoA + L-carnitine  (cytosol)
   Genes: CPT1A or CPT1C or CPT1B

18. MAR02663, EC 2.3.1.21
   CoA + L-oleoylcarnitine ⇌ L-carnitine + oleoyl-CoA  (cytosol)
   Genes: CPT1A or CPT1C or CPT1B
   Evidence: PMID 1735445, 1988962, 2355017, 6361812, 7892212

19. MAR02666, EC 2.3.1.21
   (9E)-octadecenoyl-CoA + L-carnitine → (9E)-octadecenoylcarnitine + CoA  (cytosol)
   Genes: CPT1A or CPT1C or CPT1B Closed in the default model.

20. MAR02669, EC 2.3.1.21
   (7Z)-octadecenoyl-CoA + L-carnitine ⇌ CoA + octadecenoylcarnitine(11)  (cytosol)
   Genes: CPT1A or CPT1C or CPT1B

21. MAR02672, EC 2.3.1.21
   (6Z,9Z)-octadecadienoyl-CoA + L-carnitine → (6Z,9Z)-octadecadienoylcarnitine + CoA  (cytosol)
   Genes: CPT1A or CPT1C or CPT1B Closed in the default model.

22. MAR02675, EC 2.3.1.21
   CoA + nonadecanoylcarnitine ⇌ L-carnitine + nonadecanoyl-CoA  (cytosol)
   Genes: CPT1A or CPT1C or CPT1B

23. MAR02678, EC 2.3.1.21
   CoA + eicosanoylcarnitine ⇌ eicosanoyl-CoA + L-carnitine  (cytosol)
   Genes: CPT1A or CPT1C or CPT1B

24. MAR02681, EC 2.3.1.21
   (13Z)-eicosenoyl-CoA + L-carnitine ⇌ CoA + eicosenoylcarnitine(7)  (cytosol)
   Genes: CPT1A or CPT1C or CPT1B

25. MAR02684, EC 2.3.1.21
   (11Z)-eicosenoyl-CoA + L-carnitine ⇌ CoA + eicosenoylcarnitine(9)  (cytosol)
   Genes: CPT1A or CPT1C or CPT1B

26. MAR02687, EC 2.3.1.21
   9-eicosenoyl-CoA + L-carnitine ⇌ CoA + eicosenoylcarnitine(11)  (cytosol)
   Genes: CPT1A or CPT1C or CPT1B

27. MAR02690, EC 2.3.1.21
   (8Z,11Z)-eicosadienoyl-CoA + L-carnitine ⇌ (8Z,11Z)-eicosadienoylcarnitine + CoA  (cytosol)
   Genes: CPT1A or CPT1C or CPT1B

28. MAR02693, EC 2.3.1.21
   (5Z,8Z,11Z)-eicosatrienoyl-CoA + L-carnitine ⇌ (5Z,8Z,11Z)-eicosatrienoylcarnitine + CoA  (cytosol)
   Genes: CPT1A or CPT1C or CPT1B

29. MAR02699, EC 2.3.1.21
   CoA + heneicosanoylcarnitine ⇌ heneicosanoyl-CoA + L-carnitine  (cytosol)
   Genes: CPT1A or CPT1C or CPT1B

30. MAR02702, EC 2.3.1.21
   CoA + docosanoylcarnitine ⇌ docosanoyl-CoA + L-carnitine  (cytosol)
   Genes: CPT1A or CPT1C or CPT1B

31. MAR02705, EC 2.3.1.21
   (13Z)-docosenoyl-CoA + L-carnitine ⇌ CoA + docosenoylcarnitine  (cytosol)
   Genes: CPT1A or CPT1C or CPT1B

32. MAR02708, EC 2.3.1.21
   (11Z)-docosenoyl-CoA + L-carnitine ⇌ CoA + docosenoylcarnitine(11)  (cytosol)
   Genes: CPT1A or CPT1C or CPT1B

33. MAR02711, EC 2.3.1.21
   CoA + octadecatrienoylcarnitine ⇌ L-carnitine + linolenoyl-CoA  (cytosol)
   Genes: CPT1A or CPT1C or CPT1B

34. MAR02714, EC 2.3.1.21
   (6Z,9Z,12Z,15Z)-octadecatetraenoyl-CoA + L-carnitine ⇌ (6Z,9Z,12Z,15Z)-octadecatetraenoylcarnitine + CoA  (cytosol)
   Genes: CPT1A or CPT1C or CPT1B

35. MAR02717, EC 2.3.1.21
   (8Z,11Z,14Z,17Z)-eicosatetraenoyl-CoA + L-carnitine ⇌ (8Z,11Z,14Z,17Z)-eicosatetraenoylcarnitine + CoA  (cytosol)
   Genes: CPT1A or CPT1C or CPT1B

36. MAR02720, EC 2.3.1.21
   (5Z,8Z,11Z,14Z,17Z)-eicosapentaenoyl-CoA + L-carnitine ⇌ (5Z,8Z,11Z,14Z,17Z)-eicosapentaenoylcarnitine + CoA  (cytosol)
   Genes: CPT1A or CPT1C or CPT1B

37. MAR02726, EC 2.3.1.21
   (7Z,10Z,13Z,16Z,19Z)-docosapentaenoyl-CoA + L-carnitine ⇌ (7Z,10Z,13Z,16Z,19Z)-docosapentaenoylcarnitine + CoA  (cytosol)
   Genes: CPT1A or CPT1C or CPT1B

38. MAR02730, EC 2.3.1.21
   (4Z,7Z,10Z,13Z,16Z,19Z)-docosahexaenoyl-CoA + L-carnitine ⇌ CoA + docosahexaenoylcarnitine  (cytosol)
   Genes: CPT1A or CPT1C or CPT1B

39. MAR02733, EC 2.3.1.21
   (11Z,14Z,17Z)-eicosatrienoyl-CoA + L-carnitine ⇌ (11Z,14Z,17Z)-eicosatrienoylcarnitine + CoA  (cytosol)
   Genes: CPT1A or CPT1C or CPT1B

40. MAR02736, EC 2.3.1.21
   13,16,19-docosatrienoyl-CoA + L-carnitine ⇌ 13,16,19-docosatrienoylcarnitine + CoA  (cytosol)
   Genes: CPT1A or CPT1C or CPT1B

41. MAR02739, EC 2.3.1.21
   10,13,16,19-docosatetraenoyl-CoA + L-carnitine ⇌ 10,13,16,19-docosatetraenoylcarnitine + CoA  (cytosol)
   Genes: CPT1A or CPT1C or CPT1B

42. MAR02746, EC 2.3.1.21
   CoA + gamma-linolenoylcarnitine ⇌ gamma-linolenoyl-CoA + L-carnitine  (cytosol)
   Genes: CPT1A or CPT1C or CPT1B

43. MAR02752, EC 2.3.1.21
   CoA + eicosatrienoylcarnitine ⇌ dihomo-gamma-linolenoyl-CoA + L-carnitine  (cytosol)
   Genes: CPT1A or CPT1C or CPT1B

44. MAR02755, EC 2.3.1.21
   arachidonyl-carnitine + CoA ⇌ arachidonyl-CoA + L-carnitine  (cytosol)
   Genes: CPT1A or CPT1C or CPT1B
   Evidence: PMID 1735445, 1988962, 2355017, 6361812, 7892212

45. MAR02759, EC 2.3.1.21
   (7Z,10Z,13Z,16Z)-docosatetraenoyl-CoA + L-carnitine ⇌ CoA + ocosatetraenoylcarnitine  (cytosol)
   Genes: CPT1A or CPT1C or CPT1B

46. MAR02762, EC 2.3.1.21
   (4Z,7Z,10Z,13Z,16Z)-docosapentaenoyl-CoA + L-carnitine ⇌ (4Z,7Z,10Z,13Z,16Z)-docosapentaenoylcarnitine + CoA  (cytosol)
   Genes: CPT1A or CPT1C or CPT1B

47. MAR02768, EC 2.3.1.21
   (11Z,14Z)-eicosadienoyl-CoA + L-carnitine ⇌ CoA + eicosadienoylcarnitine  (cytosol)
   Genes: CPT1A or CPT1C or CPT1B

48. MAR02771, EC 2.3.1.21
   (13Z,16Z)-docosadienoyl-CoA + L-carnitine ⇌ (13Z,16Z)-docosadienoylcarnitine + CoA + H+  (cytosol)
   Genes: CPT1A or CPT1C or CPT1B

49. MAR02774, EC 2.3.1.21
   10,13,16-docosatrienoyl-CoA + L-carnitine ⇌ 10,13,16-docosatrienoylcarnitine + CoA  (cytosol)
   Genes: CPT1A or CPT1C or CPT1B

50. MAR02877, EC 2.3.1.21
   12,15,18,21-tetracosatetraenoyl-CoA + L-carnitine ⇌ 12,15,18,21-tetracosatetraenoylcarnitine + CoA  (cytosol)
   Genes: CPT1A or CPT1C or CPT1B

51. MAR03521
   4(R),8-dimethyl-nonanoyl-CoA + L-carnitine ⇌ 4,8-dimethylnonanoylcarnitine + CoA  (cytosol)

52. MAR02594, EC 2.3.1.21
   CoA + O-propanoylcarnitine → L-carnitine + propanoyl-CoA  (cytosol)
   Genes: CPT1A or CPT1C or CPT1B
   Evidence: PMID 12133002, 4475632, 5810070 Closed in the default model.

53. MAR02608, EC 2.3.1.21
   CoA + tetradecanoylcarnitine → L-carnitine + myristoyl-CoA  (cytosol)
   Genes: CPT1A or CPT1C or CPT1B Closed in the default model.

54. MAR02626, EC 2.3.1.21
   CoA + L-palmitoylcarnitine → L-carnitine + palmitoyl-CoA  (cytosol)
   Genes: CPT1A or CPT1C or CPT1B
   Evidence: PMID 1735445, 1988962, 2355017, 6361812, 7892212, 14517221, 9691089, 11790793, 14711372, 11356169, 9344464 Closed in the default model.

55. MAR02742, EC 2.3.1.21
   CoA + linoleic-carnitine → L-carnitine + linoleoyl-CoA  (cytosol)
   Genes: CPT1A or CPT1C or CPT1B
   Evidence: PMID 1735445, 1988962, 2355017, 6361812, 7892212 Closed in the default model.

56. MAR03032, EC 2.3.1.21
   CoA + L-octanoylcarnitine → L-carnitine + octanoyl-CoA  (cytosol)
   Genes: CPT1A or CPT1C or CPT1B
   Evidence: PMID 1735445, 1988962, 2355017, 6361812, 7892212 Closed in the default model.